One subsystem of SRR9222112.asm1 (Gibbons-Lab/2021_microbiome_course_data), a genome-scale metabolic model of an organism or community that the file does not name: 4 reactions and 5 genes.
The model file names no subsystems; reactions are grouped by the subsystem or pathway that their identifiers have in BiGG, VMH, KEGG or MetaCyc, so a group may be only a fragment of its pathway.

1. Dihydrodipicolinate reductase (NADH) reversible, EC 1.3.1.26
   2,3-Dihydrodipicolinate + H+ + NADH → NAD+ + 2,3,4,5-Tetrahydrodipicolinate  (cytosol)
   Genes: k79_76_13

2. L-2,3,4,5-tetrahydrodipicolinate N2-acetyltransferase, EC 2.3.1.-, 2.3.1.89
   Acetyl-CoA + H2O + 2,3,4,5-Tetrahydrodipicolinate ⇌ CoA + N-Acetyl-L-2-amino-6-oxopimelate  (cytosol)
   Genes: k79_76_12

3. E N-acetyl-L,L-diaminopimelate aminotransferase, EC 2.6.1.-
   L-Glutamate + N-Acetyl-L-2-amino-6-oxopimelate ⇌ 2-Oxoglutarate + N6-Acetyl-LL-2,6-diaminoheptanedioate  (cytosol)
   Genes: k79_97_12

4. N-acetyl-L,L-diaminopimelate deacetylase, EC 3.5.1.47
   H2O + N6-Acetyl-LL-2,6-diaminoheptanedioate ⇌ LL-2,6-Diaminoheptanedioate + Acetate  (cytosol)
   Genes: k79_44_99 or k79_75_3

Subsystem: Lysine biosynthesis